Phosphatidylethanolamine N-methyltransferase (PEMT, UniProt Q9UBM1) (part 8 of 14)

Organism: Homo sapiens

Reactions catalysed
S-Adenosylmethionine + PE(20:3(8Z,11Z,14Z)/18:3(9Z,12Z,15Z)) => S-Adenosylhomocysteine + PE-NMe(20:3(8Z,11Z,14Z)/18:3(9Z,12Z,15Z))
PE-NMe(20:3(8Z,11Z,14Z)/18:3(9Z,12Z,15Z)) + S-Adenosylmethionine => PE-NMe2(20:3(8Z,11Z,14Z)/18:3(9Z,12Z,15Z)) + S-Adenosylhomocysteine
S-Adenosylmethionine + PE-NMe2(20:3(8Z,11Z,14Z)/18:3(9Z,12Z,15Z)) => S-Adenosylhomocysteine + PC(20:3(8Z,11Z,14Z)/18:3(9Z,12Z,15Z))
S-Adenosylmethionine + PE(20:3(8Z,11Z,14Z)/18:4(6Z,9Z,12Z,15Z)) => S-Adenosylhomocysteine + PE-NMe(20:3(8Z,11Z,14Z)/18:4(6Z,9Z,12Z,15Z))
PE-NMe(20:3(8Z,11Z,14Z)/18:4(6Z,9Z,12Z,15Z)) + S-Adenosylmethionine => PE-NMe2(20:3(8Z,11Z,14Z)/18:4(6Z,9Z,12Z,15Z)) + S-Adenosylhomocysteine
S-Adenosylmethionine + PE-NMe2(20:3(8Z,11Z,14Z)/18:4(6Z,9Z,12Z,15Z)) => S-Adenosylhomocysteine + PC(20:3(8Z,11Z,14Z)/18:4(6Z,9Z,12Z,15Z))
S-Adenosylmethionine + PE(20:3(8Z,11Z,14Z)/20:0) => S-Adenosylhomocysteine + PE-NMe(20:3(8Z,11Z,14Z)/20:0)
PE-NMe(20:3(8Z,11Z,14Z)/20:0) + S-Adenosylmethionine => PE-NMe2(20:3(8Z,11Z,14Z)/20:0) + S-Adenosylhomocysteine
S-Adenosylmethionine + PE-NMe2(20:3(8Z,11Z,14Z)/20:0) => S-Adenosylhomocysteine + PC(20:3(8Z,11Z,14Z)/20:0)
S-Adenosylmethionine + PE(20:3(8Z,11Z,14Z)/20:1(11Z)) => S-Adenosylhomocysteine + PE-NMe(20:3(8Z,11Z,14Z)/20:1(11Z))
PE-NMe(20:3(8Z,11Z,14Z)/20:1(11Z)) + S-Adenosylmethionine => PE-NMe2(20:3(8Z,11Z,14Z)/20:1(11Z)) + S-Adenosylhomocysteine
S-Adenosylmethionine + PE-NMe2(20:3(8Z,11Z,14Z)/20:1(11Z)) => S-Adenosylhomocysteine + PC(20:3(8Z,11Z,14Z)/20:1(11Z))
S-Adenosylmethionine + PE(20:3(8Z,11Z,14Z)/20:2(11Z,14Z)) => S-Adenosylhomocysteine + PE-NMe(20:3(8Z,11Z,14Z)/20:2(11Z,14Z))
PE-NMe(20:3(8Z,11Z,14Z)/20:2(11Z,14Z)) + S-Adenosylmethionine => PE-NMe2(20:3(8Z,11Z,14Z)/20:2(11Z,14Z)) + S-Adenosylhomocysteine
S-Adenosylmethionine + PE-NMe2(20:3(8Z,11Z,14Z)/20:2(11Z,14Z)) => S-Adenosylhomocysteine + PC(20:3(8Z,11Z,14Z)/20:2(11Z,14Z))
S-Adenosylmethionine + PE(20:3(8Z,11Z,14Z)/20:3(5Z,8Z,11Z)) => S-Adenosylhomocysteine + PE-NMe(20:3(8Z,11Z,14Z)/20:3(5Z,8Z,11Z))
PE-NMe(20:3(8Z,11Z,14Z)/20:3(5Z,8Z,11Z)) + S-Adenosylmethionine => PE-NMe2(20:3(8Z,11Z,14Z)/20:3(5Z,8Z,11Z)) + S-Adenosylhomocysteine
S-Adenosylmethionine + PE-NMe2(20:3(8Z,11Z,14Z)/20:3(5Z,8Z,11Z)) => S-Adenosylhomocysteine + PC(20:3(8Z,11Z,14Z)/20:3(5Z,8Z,11Z))
S-Adenosylmethionine + PE(20:3(8Z,11Z,14Z)/20:3(8Z,11Z,14Z)) => S-Adenosylhomocysteine + PE-NMe(20:3(8Z,11Z,14Z)/20:3(8Z,11Z,14Z))
PE-NMe(20:3(8Z,11Z,14Z)/20:3(8Z,11Z,14Z)) + S-Adenosylmethionine => PE-NMe2(20:3(8Z,11Z,14Z)/20:3(8Z,11Z,14Z)) + S-Adenosylhomocysteine
S-Adenosylmethionine + PE-NMe2(20:3(8Z,11Z,14Z)/20:3(8Z,11Z,14Z)) => S-Adenosylhomocysteine + PC(20:3(8Z,11Z,14Z)/20:3(8Z,11Z,14Z))
S-Adenosylmethionine + PE(20:3(8Z,11Z,14Z)/20:4(5Z,8Z,11Z,14Z)) => S-Adenosylhomocysteine + PE-NMe(20:3(8Z,11Z,14Z)/20:4(5Z,8Z,11Z,14Z))
PE-NMe(20:3(8Z,11Z,14Z)/20:4(5Z,8Z,11Z,14Z)) + S-Adenosylmethionine => PE-NMe2(20:3(8Z,11Z,14Z)/20:4(5Z,8Z,11Z,14Z)) + S-Adenosylhomocysteine
S-Adenosylmethionine + PE-NMe2(20:3(8Z,11Z,14Z)/20:4(5Z,8Z,11Z,14Z)) => S-Adenosylhomocysteine + PC(20:3(8Z,11Z,14Z)/20:4(5Z,8Z,11Z,14Z))
S-Adenosylmethionine + PE(20:3(8Z,11Z,14Z)/20:4(8Z,11Z,14Z,17Z)) => S-Adenosylhomocysteine + PE-NMe(20:3(8Z,11Z,14Z)/20:4(8Z,11Z,14Z,17Z))
PE-NMe(20:3(8Z,11Z,14Z)/20:4(8Z,11Z,14Z,17Z)) + S-Adenosylmethionine => PE-NMe2(20:3(8Z,11Z,14Z)/20:4(8Z,11Z,14Z,17Z)) + S-Adenosylhomocysteine
S-Adenosylmethionine + PE-NMe2(20:3(8Z,11Z,14Z)/20:4(8Z,11Z,14Z,17Z)) => S-Adenosylhomocysteine + PC(20:3(8Z,11Z,14Z)/20:4(8Z,11Z,14Z,17Z))
S-Adenosylmethionine + PE(20:3(8Z,11Z,14Z)/20:5(5Z,8Z,11Z,14Z,17Z)) => S-Adenosylhomocysteine + PE-NMe(20:3(8Z,11Z,14Z)/20:5(5Z,8Z,11Z,14Z,17Z))
PE-NMe(20:3(8Z,11Z,14Z)/20:5(5Z,8Z,11Z,14Z,17Z)) + S-Adenosylmethionine => PE-NMe2(20:3(8Z,11Z,14Z)/20:5(5Z,8Z,11Z,14Z,17Z)) + S-Adenosylhomocysteine
S-Adenosylmethionine + PE-NMe2(20:3(8Z,11Z,14Z)/20:5(5Z,8Z,11Z,14Z,17Z)) => S-Adenosylhomocysteine + PC(20:3(8Z,11Z,14Z)/20:5(5Z,8Z,11Z,14Z,17Z))
S-Adenosylmethionine + PE(20:3(8Z,11Z,14Z)/22:0) => S-Adenosylhomocysteine + PE-NMe(20:3(8Z,11Z,14Z)/22:0)
PE-NMe(20:3(8Z,11Z,14Z)/22:0) + S-Adenosylmethionine => PE-NMe2(20:3(8Z,11Z,14Z)/22:0) + S-Adenosylhomocysteine
S-Adenosylmethionine + PE-NMe2(20:3(8Z,11Z,14Z)/22:0) => S-Adenosylhomocysteine + PC(20:3(8Z,11Z,14Z)/22:0)
S-Adenosylmethionine + PE(20:3(8Z,11Z,14Z)/22:1(13Z)) => S-Adenosylhomocysteine + PE-NMe(20:3(8Z,11Z,14Z)/22:1(13Z))
PE-NMe(20:3(8Z,11Z,14Z)/22:1(13Z)) + S-Adenosylmethionine => PE-NMe2(20:3(8Z,11Z,14Z)/22:1(13Z)) + S-Adenosylhomocysteine
S-Adenosylmethionine + PE-NMe2(20:3(8Z,11Z,14Z)/22:1(13Z)) => S-Adenosylhomocysteine + PC(20:3(8Z,11Z,14Z)/22:1(13Z))
S-Adenosylmethionine + PE(20:3(8Z,11Z,14Z)/22:2(13Z,16Z)) => S-Adenosylhomocysteine + PE-NMe(20:3(8Z,11Z,14Z)/22:2(13Z,16Z))
PE-NMe(20:3(8Z,11Z,14Z)/22:2(13Z,16Z)) + S-Adenosylmethionine => PE-NMe2(20:3(8Z,11Z,14Z)/22:2(13Z,16Z)) + S-Adenosylhomocysteine
S-Adenosylmethionine + PE-NMe2(20:3(8Z,11Z,14Z)/22:2(13Z,16Z)) => S-Adenosylhomocysteine + PC(20:3(8Z,11Z,14Z)/22:2(13Z,16Z))
S-Adenosylmethionine + PE(20:3(8Z,11Z,14Z)/22:4(7Z,10Z,13Z,16Z)) => S-Adenosylhomocysteine + PE-NMe(20:3(8Z,11Z,14Z)/22:4(7Z,10Z,13Z,16Z))
PE-NMe(20:3(8Z,11Z,14Z)/22:4(7Z,10Z,13Z,16Z)) + S-Adenosylmethionine => PE-NMe2(20:3(8Z,11Z,14Z)/22:4(7Z,10Z,13Z,16Z)) + S-Adenosylhomocysteine
S-Adenosylmethionine + PE-NMe2(20:3(8Z,11Z,14Z)/22:4(7Z,10Z,13Z,16Z)) => S-Adenosylhomocysteine + PC(20:3(8Z,11Z,14Z)/22:4(7Z,10Z,13Z,16Z))
S-Adenosylmethionine + PE(20:3(8Z,11Z,14Z)/22:5(4Z,7Z,10Z,13Z,16Z)) => S-Adenosylhomocysteine + PE-NMe(20:3(8Z,11Z,14Z)/22:5(4Z,7Z,10Z,13Z,16Z))
PE-NMe(20:3(8Z,11Z,14Z)/22:5(4Z,7Z,10Z,13Z,16Z)) + S-Adenosylmethionine => PE-NMe2(20:3(8Z,11Z,14Z)/22:5(4Z,7Z,10Z,13Z,16Z)) + S-Adenosylhomocysteine
S-Adenosylmethionine + PE-NMe2(20:3(8Z,11Z,14Z)/22:5(4Z,7Z,10Z,13Z,16Z)) => S-Adenosylhomocysteine + PC(20:3(8Z,11Z,14Z)/22:5(4Z,7Z,10Z,13Z,16Z))
S-Adenosylmethionine + PE(20:3(8Z,11Z,14Z)/22:5(7Z,10Z,13Z,16Z,19Z)) => S-Adenosylhomocysteine + PE-NMe(20:3(8Z,11Z,14Z)/22:5(7Z,10Z,13Z,16Z,19Z))
PE-NMe(20:3(8Z,11Z,14Z)/22:5(7Z,10Z,13Z,16Z,19Z)) + S-Adenosylmethionine => PE-NMe2(20:3(8Z,11Z,14Z)/22:5(7Z,10Z,13Z,16Z,19Z)) + S-Adenosylhomocysteine
S-Adenosylmethionine + PE-NMe2(20:3(8Z,11Z,14Z)/22:5(7Z,10Z,13Z,16Z,19Z)) => S-Adenosylhomocysteine + PC(20:3(8Z,11Z,14Z)/22:5(7Z,10Z,13Z,16Z,19Z))
S-Adenosylmethionine + PE(20:3(8Z,11Z,14Z)/22:6(4Z,7Z,10Z,13Z,16Z,19Z)) => S-Adenosylhomocysteine + PE-NMe(20:3(8Z,11Z,14Z)/22:6(4Z,7Z,10Z,13Z,16Z,19Z))
PE-NMe(20:3(8Z,11Z,14Z)/22:6(4Z,7Z,10Z,13Z,16Z,19Z)) + S-Adenosylmethionine => PE-NMe2(20:3(8Z,11Z,14Z)/22:6(4Z,7Z,10Z,13Z,16Z,19Z)) + S-Adenosylhomocysteine
S-Adenosylmethionine + PE-NMe2(20:3(8Z,11Z,14Z)/22:6(4Z,7Z,10Z,13Z,16Z,19Z)) => S-Adenosylhomocysteine + PC(20:3(8Z,11Z,14Z)/22:6(4Z,7Z,10Z,13Z,16Z,19Z))
S-Adenosylmethionine + PE(20:3(8Z,11Z,14Z)/24:0) => S-Adenosylhomocysteine + PE-NMe(20:3(8Z,11Z,14Z)/24:0)
PE-NMe(20:3(8Z,11Z,14Z)/24:0) + S-Adenosylmethionine => PE-NMe2(20:3(8Z,11Z,14Z)/24:0) + S-Adenosylhomocysteine
S-Adenosylmethionine + PE-NMe2(20:3(8Z,11Z,14Z)/24:0) => S-Adenosylhomocysteine + PC(20:3(8Z,11Z,14Z)/24:0)
S-Adenosylmethionine + PE(20:3(8Z,11Z,14Z)/24:1(15Z)) => S-Adenosylhomocysteine + PE-NMe(20:3(8Z,11Z,14Z)/24:1(15Z))
PE-NMe(20:3(8Z,11Z,14Z)/24:1(15Z)) + S-Adenosylmethionine => PE-NMe2(20:3(8Z,11Z,14Z)/24:1(15Z)) + S-Adenosylhomocysteine
S-Adenosylmethionine + PE-NMe2(20:3(8Z,11Z,14Z)/24:1(15Z)) => S-Adenosylhomocysteine + PC(20:3(8Z,11Z,14Z)/24:1(15Z))
S-Adenosylmethionine + PE(20:4(5Z,8Z,11Z,14Z)/14:0) => S-Adenosylhomocysteine + PE-NMe(20:4(5Z,8Z,11Z,14Z)/14:0)
PE-NMe(20:4(5Z,8Z,11Z,14Z)/14:0) + S-Adenosylmethionine => PE-NMe2(20:4(5Z,8Z,11Z,14Z)/14:0) + S-Adenosylhomocysteine
S-Adenosylmethionine + PE-NMe2(20:4(5Z,8Z,11Z,14Z)/14:0) => S-Adenosylhomocysteine + PC(20:4(5Z,8Z,11Z,14Z)/14:0)
S-Adenosylmethionine + PE(20:4(5Z,8Z,11Z,14Z)/14:1(9Z)) => S-Adenosylhomocysteine + PE-NMe(20:4(5Z,8Z,11Z,14Z)/14:1(9Z))
PE-NMe(20:4(5Z,8Z,11Z,14Z)/14:1(9Z)) + S-Adenosylmethionine => PE-NMe2(20:4(5Z,8Z,11Z,14Z)/14:1(9Z)) + S-Adenosylhomocysteine
S-Adenosylmethionine + PE-NMe2(20:4(5Z,8Z,11Z,14Z)/14:1(9Z)) => S-Adenosylhomocysteine + PC(20:4(5Z,8Z,11Z,14Z)/14:1(9Z))
S-Adenosylmethionine + PE(20:4(5Z,8Z,11Z,14Z)/15:0) => S-Adenosylhomocysteine + PE-NMe(20:4(5Z,8Z,11Z,14Z)/15:0)
PE-NMe(20:4(5Z,8Z,11Z,14Z)/15:0) + S-Adenosylmethionine => PE-NMe2(20:4(5Z,8Z,11Z,14Z)/15:0) + S-Adenosylhomocysteine
S-Adenosylmethionine + PE-NMe2(20:4(5Z,8Z,11Z,14Z)/15:0) => S-Adenosylhomocysteine + PC(20:4(5Z,8Z,11Z,14Z)/15:0)
S-Adenosylmethionine + PE(20:4(5Z,8Z,11Z,14Z)/16:0) => S-Adenosylhomocysteine + PE-NMe(20:4(5Z,8Z,11Z,14Z)/16:0)
PE-NMe(20:4(5Z,8Z,11Z,14Z)/16:0) + S-Adenosylmethionine => PE-NMe2(20:4(5Z,8Z,11Z,14Z)/16:0) + S-Adenosylhomocysteine
S-Adenosylmethionine + PE-NMe2(20:4(5Z,8Z,11Z,14Z)/16:0) => S-Adenosylhomocysteine + PC(20:4(5Z,8Z,11Z,14Z)/16:0)
S-Adenosylmethionine + PE(20:4(5Z,8Z,11Z,14Z)/16:1(9Z)) => S-Adenosylhomocysteine + PE-NMe(20:4(5Z,8Z,11Z,14Z)/16:1(9Z))
PE-NMe(20:4(5Z,8Z,11Z,14Z)/16:1(9Z)) + S-Adenosylmethionine => PE-NMe2(20:4(5Z,8Z,11Z,14Z)/16:1(9Z)) + S-Adenosylhomocysteine
S-Adenosylmethionine + PE-NMe2(20:4(5Z,8Z,11Z,14Z)/16:1(9Z)) => S-Adenosylhomocysteine + PC(20:4(5Z,8Z,11Z,14Z)/16:1(9Z))
S-Adenosylmethionine + PE(20:4(5Z,8Z,11Z,14Z)/18:0) => S-Adenosylhomocysteine + PE-NMe(20:4(5Z,8Z,11Z,14Z)/18:0)
PE-NMe(20:4(5Z,8Z,11Z,14Z)/18:0) + S-Adenosylmethionine => PE-NMe2(20:4(5Z,8Z,11Z,14Z)/18:0) + S-Adenosylhomocysteine
S-Adenosylmethionine + PE-NMe2(20:4(5Z,8Z,11Z,14Z)/18:0) => S-Adenosylhomocysteine + PC(20:4(5Z,8Z,11Z,14Z)/18:0)
S-Adenosylmethionine + PE(20:4(5Z,8Z,11Z,14Z)/18:1(11Z)) => S-Adenosylhomocysteine + PE-NMe(20:4(5Z,8Z,11Z,14Z)/18:1(11Z))
PE-NMe(20:4(5Z,8Z,11Z,14Z)/18:1(11Z)) + S-Adenosylmethionine => PE-NMe2(20:4(5Z,8Z,11Z,14Z)/18:1(11Z)) + S-Adenosylhomocysteine
S-Adenosylmethionine + PE-NMe2(20:4(5Z,8Z,11Z,14Z)/18:1(11Z)) => S-Adenosylhomocysteine + PC(20:4(5Z,8Z,11Z,14Z)/18:1(11Z))
S-Adenosylmethionine + PE(20:4(5Z,8Z,11Z,14Z)/18:1(9Z)) => S-Adenosylhomocysteine + PE-NMe(20:4(5Z,8Z,11Z,14Z)/18:1(9Z))
PE-NMe(20:4(5Z,8Z,11Z,14Z)/18:1(9Z)) + S-Adenosylmethionine => PE-NMe2(20:4(5Z,8Z,11Z,14Z)/18:1(9Z)) + S-Adenosylhomocysteine
S-Adenosylmethionine + PE-NMe2(20:4(5Z,8Z,11Z,14Z)/18:1(9Z)) => S-Adenosylhomocysteine + PC(20:4(5Z,8Z,11Z,14Z)/18:1(9Z))
S-Adenosylmethionine + PE(20:4(5Z,8Z,11Z,14Z)/18:2(9Z,12Z)) => S-Adenosylhomocysteine + PE-NMe(20:4(5Z,8Z,11Z,14Z)/18:2(9Z,12Z))
PE-NMe(20:4(5Z,8Z,11Z,14Z)/18:2(9Z,12Z)) + S-Adenosylmethionine => PE-NMe2(20:4(5Z,8Z,11Z,14Z)/18:2(9Z,12Z)) + S-Adenosylhomocysteine
S-Adenosylmethionine + PE-NMe2(20:4(5Z,8Z,11Z,14Z)/18:2(9Z,12Z)) => S-Adenosylhomocysteine + PC(20:4(5Z,8Z,11Z,14Z)/18:2(9Z,12Z))
S-Adenosylmethionine + PE(20:4(5Z,8Z,11Z,14Z)/18:3(6Z,9Z,12Z)) => S-Adenosylhomocysteine + PE-NMe(20:4(5Z,8Z,11Z,14Z)/18:3(6Z,9Z,12Z))
PE-NMe(20:4(5Z,8Z,11Z,14Z)/18:3(6Z,9Z,12Z)) + S-Adenosylmethionine => PE-NMe2(20:4(5Z,8Z,11Z,14Z)/18:3(6Z,9Z,12Z)) + S-Adenosylhomocysteine
S-Adenosylmethionine + PE-NMe2(20:4(5Z,8Z,11Z,14Z)/18:3(6Z,9Z,12Z)) => S-Adenosylhomocysteine + PC(20:4(5Z,8Z,11Z,14Z)/18:3(6Z,9Z,12Z))
S-Adenosylmethionine + PE(20:4(5Z,8Z,11Z,14Z)/18:3(9Z,12Z,15Z)) => S-Adenosylhomocysteine + PE-NMe(20:4(5Z,8Z,11Z,14Z)/18:3(9Z,12Z,15Z))
PE-NMe(20:4(5Z,8Z,11Z,14Z)/18:3(9Z,12Z,15Z)) + S-Adenosylmethionine => PE-NMe2(20:4(5Z,8Z,11Z,14Z)/18:3(9Z,12Z,15Z)) + S-Adenosylhomocysteine
S-Adenosylmethionine + PE-NMe2(20:4(5Z,8Z,11Z,14Z)/18:3(9Z,12Z,15Z)) => S-Adenosylhomocysteine + PC(20:4(5Z,8Z,11Z,14Z)/18:3(9Z,12Z,15Z))
S-Adenosylmethionine + PE(20:4(5Z,8Z,11Z,14Z)/18:4(6Z,9Z,12Z,15Z)) => S-Adenosylhomocysteine + PE-NMe(20:4(5Z,8Z,11Z,14Z)/18:4(6Z,9Z,12Z,15Z))
PE-NMe(20:4(5Z,8Z,11Z,14Z)/18:4(6Z,9Z,12Z,15Z)) + S-Adenosylmethionine => PE-NMe2(20:4(5Z,8Z,11Z,14Z)/18:4(6Z,9Z,12Z,15Z)) + S-Adenosylhomocysteine
S-Adenosylmethionine + PE-NMe2(20:4(5Z,8Z,11Z,14Z)/18:4(6Z,9Z,12Z,15Z)) => S-Adenosylhomocysteine + PC(20:4(5Z,8Z,11Z,14Z)/18:4(6Z,9Z,12Z,15Z))
S-Adenosylmethionine + PE(20:4(5Z,8Z,11Z,14Z)/20:0) => S-Adenosylhomocysteine + PE-NMe(20:4(5Z,8Z,11Z,14Z)/20:0)
PE-NMe(20:4(5Z,8Z,11Z,14Z)/20:0) + S-Adenosylmethionine => PE-NMe2(20:4(5Z,8Z,11Z,14Z)/20:0) + S-Adenosylhomocysteine
S-Adenosylmethionine + PE-NMe2(20:4(5Z,8Z,11Z,14Z)/20:0) => S-Adenosylhomocysteine + PC(20:4(5Z,8Z,11Z,14Z)/20:0)
S-Adenosylmethionine + PE(20:4(5Z,8Z,11Z,14Z)/20:1(11Z)) => S-Adenosylhomocysteine + PE-NMe(20:4(5Z,8Z,11Z,14Z)/20:1(11Z))
PE-NMe(20:4(5Z,8Z,11Z,14Z)/20:1(11Z)) + S-Adenosylmethionine => PE-NMe2(20:4(5Z,8Z,11Z,14Z)/20:1(11Z)) + S-Adenosylhomocysteine
S-Adenosylmethionine + PE-NMe2(20:4(5Z,8Z,11Z,14Z)/20:1(11Z)) => S-Adenosylhomocysteine + PC(20:4(5Z,8Z,11Z,14Z)/20:1(11Z))
S-Adenosylmethionine + PE(20:4(5Z,8Z,11Z,14Z)/20:2(11Z,14Z)) => S-Adenosylhomocysteine + PE-NMe(20:4(5Z,8Z,11Z,14Z)/20:2(11Z,14Z))
PE-NMe(20:4(5Z,8Z,11Z,14Z)/20:2(11Z,14Z)) + S-Adenosylmethionine => PE-NMe2(20:4(5Z,8Z,11Z,14Z)/20:2(11Z,14Z)) + S-Adenosylhomocysteine
S-Adenosylmethionine + PE-NMe2(20:4(5Z,8Z,11Z,14Z)/20:2(11Z,14Z)) => S-Adenosylhomocysteine + PC(20:4(5Z,8Z,11Z,14Z)/20:2(11Z,14Z))
S-Adenosylmethionine + PE(20:4(5Z,8Z,11Z,14Z)/20:3(5Z,8Z,11Z)) => S-Adenosylhomocysteine + PE-NMe(20:4(5Z,8Z,11Z,14Z)/20:3(5Z,8Z,11Z))
PE-NMe(20:4(5Z,8Z,11Z,14Z)/20:3(5Z,8Z,11Z)) + S-Adenosylmethionine => PE-NMe2(20:4(5Z,8Z,11Z,14Z)/20:3(5Z,8Z,11Z)) + S-Adenosylhomocysteine
S-Adenosylmethionine + PE-NMe2(20:4(5Z,8Z,11Z,14Z)/20:3(5Z,8Z,11Z)) => S-Adenosylhomocysteine + PC(20:4(5Z,8Z,11Z,14Z)/20:3(5Z,8Z,11Z))
S-Adenosylmethionine + PE(20:4(5Z,8Z,11Z,14Z)/20:3(8Z,11Z,14Z)) => S-Adenosylhomocysteine + PE-NMe(20:4(5Z,8Z,11Z,14Z)/20:3(8Z,11Z,14Z))
PE-NMe(20:4(5Z,8Z,11Z,14Z)/20:3(8Z,11Z,14Z)) + S-Adenosylmethionine => PE-NMe2(20:4(5Z,8Z,11Z,14Z)/20:3(8Z,11Z,14Z)) + S-Adenosylhomocysteine
S-Adenosylmethionine + PE-NMe2(20:4(5Z,8Z,11Z,14Z)/20:3(8Z,11Z,14Z)) => S-Adenosylhomocysteine + PC(20:4(5Z,8Z,11Z,14Z)/20:3(8Z,11Z,14Z))
S-Adenosylmethionine + PE(20:4(5Z,8Z,11Z,14Z)/20:4(5Z,8Z,11Z,14Z)) => S-Adenosylhomocysteine + PE-NMe(20:4(5Z,8Z,11Z,14Z)/20:4(5Z,8Z,11Z,14Z))
PE-NMe(20:4(5Z,8Z,11Z,14Z)/20:4(5Z,8Z,11Z,14Z)) + S-Adenosylmethionine => PE-NMe2(20:4(5Z,8Z,11Z,14Z)/20:4(5Z,8Z,11Z,14Z)) + S-Adenosylhomocysteine
S-Adenosylmethionine + PE-NMe2(20:4(5Z,8Z,11Z,14Z)/20:4(5Z,8Z,11Z,14Z)) => S-Adenosylhomocysteine + PC(20:4(5Z,8Z,11Z,14Z)/20:4(5Z,8Z,11Z,14Z))
S-Adenosylmethionine + PE(20:4(5Z,8Z,11Z,14Z)/20:4(8Z,11Z,14Z,17Z)) => S-Adenosylhomocysteine + PE-NMe(20:4(5Z,8Z,11Z,14Z)/20:4(8Z,11Z,14Z,17Z))
PE-NMe(20:4(5Z,8Z,11Z,14Z)/20:4(8Z,11Z,14Z,17Z)) + S-Adenosylmethionine => PE-NMe2(20:4(5Z,8Z,11Z,14Z)/20:4(8Z,11Z,14Z,17Z)) + S-Adenosylhomocysteine
S-Adenosylmethionine + PE-NMe2(20:4(5Z,8Z,11Z,14Z)/20:4(8Z,11Z,14Z,17Z)) => S-Adenosylhomocysteine + PC(20:4(5Z,8Z,11Z,14Z)/20:4(8Z,11Z,14Z,17Z))
S-Adenosylmethionine + PE(20:4(5Z,8Z,11Z,14Z)/20:5(5Z,8Z,11Z,14Z,17Z)) => S-Adenosylhomocysteine + PE-NMe(20:4(5Z,8Z,11Z,14Z)/20:5(5Z,8Z,11Z,14Z,17Z))
PE-NMe(20:4(5Z,8Z,11Z,14Z)/20:5(5Z,8Z,11Z,14Z,17Z)) + S-Adenosylmethionine => PE-NMe2(20:4(5Z,8Z,11Z,14Z)/20:5(5Z,8Z,11Z,14Z,17Z)) + S-Adenosylhomocysteine
S-Adenosylmethionine + PE-NMe2(20:4(5Z,8Z,11Z,14Z)/20:5(5Z,8Z,11Z,14Z,17Z)) => S-Adenosylhomocysteine + PC(20:4(5Z,8Z,11Z,14Z)/20:5(5Z,8Z,11Z,14Z,17Z))
S-Adenosylmethionine + PE(20:4(5Z,8Z,11Z,14Z)/22:0) => S-Adenosylhomocysteine + PE-NMe(20:4(5Z,8Z,11Z,14Z)/22:0)
PE-NMe(20:4(5Z,8Z,11Z,14Z)/22:0) + S-Adenosylmethionine => PE-NMe2(20:4(5Z,8Z,11Z,14Z)/22:0) + S-Adenosylhomocysteine
S-Adenosylmethionine + PE-NMe2(20:4(5Z,8Z,11Z,14Z)/22:0) => S-Adenosylhomocysteine + PC(20:4(5Z,8Z,11Z,14Z)/22:0)
S-Adenosylmethionine + PE(20:4(5Z,8Z,11Z,14Z)/22:1(13Z)) => S-Adenosylhomocysteine + PE-NMe(20:4(5Z,8Z,11Z,14Z)/22:1(13Z))
PE-NMe(20:4(5Z,8Z,11Z,14Z)/22:1(13Z)) + S-Adenosylmethionine => PE-NMe2(20:4(5Z,8Z,11Z,14Z)/22:1(13Z)) + S-Adenosylhomocysteine
S-Adenosylmethionine + PE-NMe2(20:4(5Z,8Z,11Z,14Z)/22:1(13Z)) => S-Adenosylhomocysteine + PC(20:4(5Z,8Z,11Z,14Z)/22:1(13Z))
S-Adenosylmethionine + PE(20:4(5Z,8Z,11Z,14Z)/22:2(13Z,16Z)) => S-Adenosylhomocysteine + PE-NMe(20:4(5Z,8Z,11Z,14Z)/22:2(13Z,16Z))
PE-NMe(20:4(5Z,8Z,11Z,14Z)/22:2(13Z,16Z)) + S-Adenosylmethionine => PE-NMe2(20:4(5Z,8Z,11Z,14Z)/22:2(13Z,16Z)) + S-Adenosylhomocysteine
S-Adenosylmethionine + PE-NMe2(20:4(5Z,8Z,11Z,14Z)/22:2(13Z,16Z)) => S-Adenosylhomocysteine + PC(20:4(5Z,8Z,11Z,14Z)/22:2(13Z,16Z))
S-Adenosylmethionine + PE(20:4(5Z,8Z,11Z,14Z)/22:4(7Z,10Z,13Z,16Z)) => S-Adenosylhomocysteine + PE-NMe(20:4(5Z,8Z,11Z,14Z)/22:4(7Z,10Z,13Z,16Z))
PE-NMe(20:4(5Z,8Z,11Z,14Z)/22:4(7Z,10Z,13Z,16Z)) + S-Adenosylmethionine => PE-NMe2(20:4(5Z,8Z,11Z,14Z)/22:4(7Z,10Z,13Z,16Z)) + S-Adenosylhomocysteine
S-Adenosylmethionine + PE-NMe2(20:4(5Z,8Z,11Z,14Z)/22:4(7Z,10Z,13Z,16Z)) => S-Adenosylhomocysteine + PC(20:4(5Z,8Z,11Z,14Z)/22:4(7Z,10Z,13Z,16Z))
S-Adenosylmethionine + PE(20:4(5Z,8Z,11Z,14Z)/22:5(4Z,7Z,10Z,13Z,16Z)) => S-Adenosylhomocysteine + PE-NMe(20:4(5Z,8Z,11Z,14Z)/22:5(4Z,7Z,10Z,13Z,16Z))
PE-NMe(20:4(5Z,8Z,11Z,14Z)/22:5(4Z,7Z,10Z,13Z,16Z)) + S-Adenosylmethionine => PE-NMe2(20:4(5Z,8Z,11Z,14Z)/22:5(4Z,7Z,10Z,13Z,16Z)) + S-Adenosylhomocysteine
S-Adenosylmethionine + PE-NMe2(20:4(5Z,8Z,11Z,14Z)/22:5(4Z,7Z,10Z,13Z,16Z)) => S-Adenosylhomocysteine + PC(20:4(5Z,8Z,11Z,14Z)/22:5(4Z,7Z,10Z,13Z,16Z))
S-Adenosylmethionine + PE(20:4(5Z,8Z,11Z,14Z)/22:5(7Z,10Z,13Z,16Z,19Z)) => S-Adenosylhomocysteine + PE-NMe(20:4(5Z,8Z,11Z,14Z)/22:5(7Z,10Z,13Z,16Z,19Z))
PE-NMe(20:4(5Z,8Z,11Z,14Z)/22:5(7Z,10Z,13Z,16Z,19Z)) + S-Adenosylmethionine => PE-NMe2(20:4(5Z,8Z,11Z,14Z)/22:5(7Z,10Z,13Z,16Z,19Z)) + S-Adenosylhomocysteine
S-Adenosylmethionine + PE-NMe2(20:4(5Z,8Z,11Z,14Z)/22:5(7Z,10Z,13Z,16Z,19Z)) => S-Adenosylhomocysteine + PC(20:4(5Z,8Z,11Z,14Z)/22:5(7Z,10Z,13Z,16Z,19Z))
S-Adenosylmethionine + PE(20:4(5Z,8Z,11Z,14Z)/22:6(4Z,7Z,10Z,13Z,16Z,19Z)) => S-Adenosylhomocysteine + PE-NMe(20:4(5Z,8Z,11Z,14Z)/22:6(4Z,7Z,10Z,13Z,16Z,19Z))
PE-NMe(20:4(5Z,8Z,11Z,14Z)/22:6(4Z,7Z,10Z,13Z,16Z,19Z)) + S-Adenosylmethionine => PE-NMe2(20:4(5Z,8Z,11Z,14Z)/22:6(4Z,7Z,10Z,13Z,16Z,19Z)) + S-Adenosylhomocysteine
S-Adenosylmethionine + PE-NMe2(20:4(5Z,8Z,11Z,14Z)/22:6(4Z,7Z,10Z,13Z,16Z,19Z)) => S-Adenosylhomocysteine + PC(20:4(5Z,8Z,11Z,14Z)/22:6(4Z,7Z,10Z,13Z,16Z,19Z))
S-Adenosylmethionine + PE(20:4(5Z,8Z,11Z,14Z)/24:0) => S-Adenosylhomocysteine + PE-NMe(20:4(5Z,8Z,11Z,14Z)/24:0)
PE-NMe(20:4(5Z,8Z,11Z,14Z)/24:0) + S-Adenosylmethionine => PE-NMe2(20:4(5Z,8Z,11Z,14Z)/24:0) + S-Adenosylhomocysteine
S-Adenosylmethionine + PE-NMe2(20:4(5Z,8Z,11Z,14Z)/24:0) => S-Adenosylhomocysteine + PC(20:4(5Z,8Z,11Z,14Z)/24:0)
S-Adenosylmethionine + PE(20:4(5Z,8Z,11Z,14Z)/24:1(15Z)) => S-Adenosylhomocysteine + PE-NMe(20:4(5Z,8Z,11Z,14Z)/24:1(15Z))
PE-NMe(20:4(5Z,8Z,11Z,14Z)/24:1(15Z)) + S-Adenosylmethionine => PE-NMe2(20:4(5Z,8Z,11Z,14Z)/24:1(15Z)) + S-Adenosylhomocysteine
S-Adenosylmethionine + PE-NMe2(20:4(5Z,8Z,11Z,14Z)/24:1(15Z)) => S-Adenosylhomocysteine + PC(20:4(5Z,8Z,11Z,14Z)/24:1(15Z))
S-Adenosylmethionine + PE(20:4(8Z,11Z,14Z,17Z)/14:0) => S-Adenosylhomocysteine + PE-NMe(20:4(8Z,11Z,14Z,17Z)/14:0)
PE-NMe(20:4(8Z,11Z,14Z,17Z)/14:0) + S-Adenosylmethionine => PE-NMe2(20:4(8Z,11Z,14Z,17Z)/14:0) + S-Adenosylhomocysteine
S-Adenosylmethionine + PE-NMe2(20:4(8Z,11Z,14Z,17Z)/14:0) => S-Adenosylhomocysteine + PC(20:4(8Z,11Z,14Z,17Z)/14:0)
S-Adenosylmethionine + PE(20:4(8Z,11Z,14Z,17Z)/14:1(9Z)) => S-Adenosylhomocysteine + PE-NMe(20:4(8Z,11Z,14Z,17Z)/14:1(9Z))
PE-NMe(20:4(8Z,11Z,14Z,17Z)/14:1(9Z)) + S-Adenosylmethionine => PE-NMe2(20:4(8Z,11Z,14Z,17Z)/14:1(9Z)) + S-Adenosylhomocysteine
S-Adenosylmethionine + PE-NMe2(20:4(8Z,11Z,14Z,17Z)/14:1(9Z)) => S-Adenosylhomocysteine + PC(20:4(8Z,11Z,14Z,17Z)/14:1(9Z))
S-Adenosylmethionine + PE(20:4(8Z,11Z,14Z,17Z)/15:0) => S-Adenosylhomocysteine + PE-NMe(20:4(8Z,11Z,14Z,17Z)/15:0)
PE-NMe(20:4(8Z,11Z,14Z,17Z)/15:0) + S-Adenosylmethionine => PE-NMe2(20:4(8Z,11Z,14Z,17Z)/15:0) + S-Adenosylhomocysteine
S-Adenosylmethionine + PE-NMe2(20:4(8Z,11Z,14Z,17Z)/15:0) => S-Adenosylhomocysteine + PC(20:4(8Z,11Z,14Z,17Z)/15:0)
S-Adenosylmethionine + PE(20:4(8Z,11Z,14Z,17Z)/16:0) => S-Adenosylhomocysteine + PE-NMe(20:4(8Z,11Z,14Z,17Z)/16:0)
PE-NMe(20:4(8Z,11Z,14Z,17Z)/16:0) + S-Adenosylmethionine => PE-NMe2(20:4(8Z,11Z,14Z,17Z)/16:0) + S-Adenosylhomocysteine
S-Adenosylmethionine + PE-NMe2(20:4(8Z,11Z,14Z,17Z)/16:0) => S-Adenosylhomocysteine + PC(20:4(8Z,11Z,14Z,17Z)/16:0)
S-Adenosylmethionine + PE(20:4(8Z,11Z,14Z,17Z)/16:1(9Z)) => S-Adenosylhomocysteine + PE-NMe(20:4(8Z,11Z,14Z,17Z)/16:1(9Z))
PE-NMe(20:4(8Z,11Z,14Z,17Z)/16:1(9Z)) + S-Adenosylmethionine => PE-NMe2(20:4(8Z,11Z,14Z,17Z)/16:1(9Z)) + S-Adenosylhomocysteine
S-Adenosylmethionine + PE-NMe2(20:4(8Z,11Z,14Z,17Z)/16:1(9Z)) => S-Adenosylhomocysteine + PC(20:4(8Z,11Z,14Z,17Z)/16:1(9Z))
S-Adenosylmethionine + PE(20:4(8Z,11Z,14Z,17Z)/18:0) => S-Adenosylhomocysteine + PE-NMe(20:4(8Z,11Z,14Z,17Z)/18:0)
PE-NMe(20:4(8Z,11Z,14Z,17Z)/18:0) + S-Adenosylmethionine => PE-NMe2(20:4(8Z,11Z,14Z,17Z)/18:0) + S-Adenosylhomocysteine
S-Adenosylmethionine + PE-NMe2(20:4(8Z,11Z,14Z,17Z)/18:0) => S-Adenosylhomocysteine + PC(20:4(8Z,11Z,14Z,17Z)/18:0)
S-Adenosylmethionine + PE(20:4(8Z,11Z,14Z,17Z)/18:1(11Z)) => S-Adenosylhomocysteine + PE-NMe(20:4(8Z,11Z,14Z,17Z)/18:1(11Z))
PE-NMe(20:4(8Z,11Z,14Z,17Z)/18:1(11Z)) + S-Adenosylmethionine => PE-NMe2(20:4(8Z,11Z,14Z,17Z)/18:1(11Z)) + S-Adenosylhomocysteine
S-Adenosylmethionine + PE-NMe2(20:4(8Z,11Z,14Z,17Z)/18:1(11Z)) => S-Adenosylhomocysteine + PC(20:4(8Z,11Z,14Z,17Z)/18:1(11Z))
S-Adenosylmethionine + PE(20:4(8Z,11Z,14Z,17Z)/18:1(9Z)) => S-Adenosylhomocysteine + PE-NMe(20:4(8Z,11Z,14Z,17Z)/18:1(9Z))
PE-NMe(20:4(8Z,11Z,14Z,17Z)/18:1(9Z)) + S-Adenosylmethionine => PE-NMe2(20:4(8Z,11Z,14Z,17Z)/18:1(9Z)) + S-Adenosylhomocysteine
S-Adenosylmethionine + PE-NMe2(20:4(8Z,11Z,14Z,17Z)/18:1(9Z)) => S-Adenosylhomocysteine + PC(20:4(8Z,11Z,14Z,17Z)/18:1(9Z))
S-Adenosylmethionine + PE(20:4(8Z,11Z,14Z,17Z)/18:2(9Z,12Z)) => S-Adenosylhomocysteine + PE-NMe(20:4(8Z,11Z,14Z,17Z)/18:2(9Z,12Z))
PE-NMe(20:4(8Z,11Z,14Z,17Z)/18:2(9Z,12Z)) + S-Adenosylmethionine => PE-NMe2(20:4(8Z,11Z,14Z,17Z)/18:2(9Z,12Z)) + S-Adenosylhomocysteine
S-Adenosylmethionine + PE-NMe2(20:4(8Z,11Z,14Z,17Z)/18:2(9Z,12Z)) => S-Adenosylhomocysteine + PC(20:4(8Z,11Z,14Z,17Z)/18:2(9Z,12Z))
S-Adenosylmethionine + PE(20:4(8Z,11Z,14Z,17Z)/18:3(6Z,9Z,12Z)) => S-Adenosylhomocysteine + PE-NMe(20:4(8Z,11Z,14Z,17Z)/18:3(6Z,9Z,12Z))
PE-NMe(20:4(8Z,11Z,14Z,17Z)/18:3(6Z,9Z,12Z)) + S-Adenosylmethionine => PE-NMe2(20:4(8Z,11Z,14Z,17Z)/18:3(6Z,9Z,12Z)) + S-Adenosylhomocysteine
S-Adenosylmethionine + PE-NMe2(20:4(8Z,11Z,14Z,17Z)/18:3(6Z,9Z,12Z)) => S-Adenosylhomocysteine + PC(20:4(8Z,11Z,14Z,17Z)/18:3(6Z,9Z,12Z))
S-Adenosylmethionine + PE(20:4(8Z,11Z,14Z,17Z)/18:3(9Z,12Z,15Z)) => S-Adenosylhomocysteine + PE-NMe(20:4(8Z,11Z,14Z,17Z)/18:3(9Z,12Z,15Z))
PE-NMe(20:4(8Z,11Z,14Z,17Z)/18:3(9Z,12Z,15Z)) + S-Adenosylmethionine => PE-NMe2(20:4(8Z,11Z,14Z,17Z)/18:3(9Z,12Z,15Z)) + S-Adenosylhomocysteine